One subsystem of filtered-Reactions.tbl (DriesClose/Validation-PaRMMoSaHN), a genome-scale metabolic model of an organism or community that the file does not name: 15 reactions and 11 genes.

1. L-Leucine:2-oxoglutarate aminotransferase, EC 2.6.1.42
   2-Oxoglutarate + L-Leucine <-> L-Glutamate + 4MOP  (cytosol)
   Genes: KDHFCO_06155

2. L-Valine:2-oxoglutarate aminotransferase, EC 2.6.1.42
   2-Oxoglutarate + L-Valine <-> L-Glutamate + 3-Methyl-2-oxobutanoate  (cytosol)
   Genes: KDHFCO_06155

3. L-Isoleucine:2-oxoglutarate aminotransferase, EC 2.6.1.42
   2-Oxoglutarate + L-Isoleucine <-> L-Glutamate + 3MOP  (cytosol)
   Genes: KDHFCO_06155

4. 2,3-Dihydroxy-3-methylbutanoate hydro-lyase, EC 4.2.1.9
   2,3-Dihydroxy-isovalerate -> H2O + 3-Methyl-2-oxobutanoate  (cytosol)
   Genes: KDHFCO_06695

5. (R)-2,3-Dihydroxy-3-methylbutanoate hydro-lyase, EC 4.2.1.9
   (2R)-2,3-dihydroxy-3-methylbutanoate -> H2O + 3-Methyl-2-oxobutanoate  (cytosol)
   Genes: KDHFCO_06695

6. pyruvate:pyruvate acetaldehydetransferase (decarboxylating), EC 2.2.1.6, 4.1.3.18
   H+ + 2 Pyruvate -> CO2 + ALCTT  (cytosol)
   Genes: KDHFCO_06685 and (KDHFCO_06690 or KDHFCO_06850 or KDHFCO_12040)

7. 2-Acetolactate pyruvate-lyase (carboxylating), EC 2.2.1.6, 4.1.3.18
   ALCTT + TPP <-> Pyruvate + 2-Hydroxyethyl-ThPP  (cytosol)
   Genes: KDHFCO_06685 and (KDHFCO_06690 or KDHFCO_06850 or KDHFCO_12040)

8. pyruvate:thiamin diphosphate acetaldehydetransferase (decarboxylating), EC 2.2.1.6, 4.1.3.18
   H+ + Pyruvate + TPP -> CO2 + 2-Hydroxyethyl-ThPP  (cytosol)
   Genes: KDHFCO_00395 and (KDHFCO_00400 or KDHFCO_06685) and (KDHFCO_06690 or KDHFCO_06850 or KDHFCO_12040)

9. (S)-2-Aceto-2-hydroxybutanoate pyruvate-lyase (carboxylating), EC 2.2.1.6, 4.1.3.18
   2-Hydroxyethyl-ThPP + 2-Oxobutyrate <-> TPP + 2-Aceto-2-hydroxybutanoate  (cytosol)
   Genes: KDHFCO_06685 and (KDHFCO_06690 or KDHFCO_06850 or KDHFCO_12040)

10. (S)-2-Acetolactate pyruvate-lyase (carboxylating), EC 2.2.1.6, 4.1.3.18
   TPP + (2S)-2-hydroxy-2-methyl-3-oxobutanoate <-> Pyruvate + 2-Hydroxyethyl-ThPP  (cytosol)
   Genes: KDHFCO_06685 and (KDHFCO_06690 or KDHFCO_06850 or KDHFCO_12040)

11. pyruvate:2-oxobutanoate acetaldehydetransferase (decarboxylating), EC 2.2.1.6, 4.1.3.18
   H+ + Pyruvate + 2-Oxobutyrate -> CO2 + 2-Aceto-2-hydroxybutanoate  (cytosol)
   Genes: KDHFCO_06685 and (KDHFCO_06690 or KDHFCO_06850 or KDHFCO_12040)

12. ketol-acid reductoisomerase (2-Acetolactate), EC 1.1.1.86, 1.1.1.89
   H+ + NADPH + 2-Aceto-2-hydroxybutanoate <-> NADP + 2,3-Dihydroxy-3-methylvalerate  (cytosol)
   Genes: KDHFCO_06680 or KDHFCO_06730 or KDHFCO_06735

13. (R)-2,3-Dihydroxy-3-methylpentanoate hydro-lyase, EC 4.2.1.9
   2,3-Dihydroxy-3-methylvalerate -> H2O + 3MOP  (cytosol)
   Genes: KDHFCO_06695

14. dihydroxy-acid dehydratase (2,3-dihydroxy-3-methylpentanoate), EC 4.2.1.9
   2,3-Dihydroxy-3-methylvalerate -> H2O + (R)-2-Oxo-3-methylpentanoate  (cytosol)
   Genes: KDHFCO_06695

15. pyruvate:pyruvate acetaldehydetransferase (decarboxylating), EC 2.2.1.6, 4.1.3.18
   H+ + 2 Pyruvate -> CO2 + (2S)-2-hydroxy-2-methyl-3-oxobutanoate  (cytosol)
   Genes: KDHFCO_06685 and (KDHFCO_06690 or KDHFCO_06850 or KDHFCO_12040)

Subsystem: L-isoleucine biosynthesis IV